A KEGG organism pathway
Organism: Vitreoscilla stercoraria (Prokaryotes > Bacteria > Betaproteobacteria > Vitreoscilla)
Derived from the reference map by orthology, which does not show that the pathway is active here.

[Reaction sequence 1]
Step 1: Oxaloacetate + Acetyl-CoA => Citrate. Citrate + CoA <=> Acetyl-CoA + H2O + Oxaloacetate (R00351, EC 2.3.3.1, 2.3.3.5). Catalysed by citrate synthase: gltA (LVJ81_01315); 2-methylcitrate synthase: prpC (LVJ81_01485).
Step 2: Citrate => Isocitrate. Citrate <=> cis-Aconitate + H2O (R01325, EC 4.2.1.3). Catalysed by aconitate hydratase 2 / 2-methylisocitrate dehydratase: acnB (LVJ81_04445). Then: Isocitrate <=> cis-Aconitate + H2O (R01900, EC 4.2.1.3). Catalysed by aconitate hydratase 2 / 2-methylisocitrate dehydratase: acnB. Alternatively: Citrate <=> Isocitrate (R01324, EC 4.2.1.3). Catalysed by aconitate hydratase 2 / 2-methylisocitrate dehydratase: acnB.
Step 3: Isocitrate => 2-Oxoglutarate. Isocitrate + NADP+ <=> Oxalosuccinate + NADPH + H+ (R01899, EC 1.1.1.42). Catalysed by isocitrate dehydrogenase: LVJ81_05330. Then: Oxalosuccinate <=> 2-Oxoglutarate + CO2 (R00268, EC 1.1.1.42). Catalysed by isocitrate dehydrogenase: LVJ81_05330. Alternatively: Isocitrate + NADP+ <=> 2-Oxoglutarate + CO2 + NADPH + H+ (R00267, EC 1.1.1.42). Catalysed by isocitrate dehydrogenase: LVJ81_05330.

[Reaction sequence 2]
Step 1: L-Glutamate => N-Acetyl-L-glutamate. Acetyl-CoA + L-Glutamate <=> CoA + N-Acetyl-L-glutamate (R00259, EC 2.3.1.1). Catalysed by glutamate N-acetyltransferase / amino-acid N-acetyltransferase: argJ (LVJ81_02905); amino-acid N-acetyltransferase: argA (LVJ81_05265).
Step 2: N-Acetyl-L-glutamate => N-Acetyl-L-glutamate 5-phosphate. ATP + N-Acetyl-L-glutamate <=> ADP + N-Acetyl-L-glutamate 5-phosphate (R02649, EC 2.7.2.8). Catalysed by acetylglutamate kinase: argB (LVJ81_05875).
Step 3: N-Acetyl-L-glutamate 5-phosphate => N-Acetyl-L-glutamate 5-semialdehyde. N-Acetyl-L-glutamate 5-semialdehyde + Orthophosphate + NADP+ <=> N-Acetyl-L-glutamate 5-phosphate + NADPH + H+ (R03443, EC 1.2.1.38). Catalysed by N-acetyl-gamma-glutamyl-phosphate reductase: argC (LVJ81_02725).
Step 4: N-Acetyl-L-glutamate 5-semialdehyde => N-Acetylornithine. N-Acetylornithine + 2-Oxoglutarate <=> N-Acetyl-L-glutamate 5-semialdehyde + L-Glutamate (R02283, EC 2.6.1.11). Catalysed by acetylornithine/N-succinyldiaminopimelate aminotransferase: LVJ81_01960.
Step 5: N-Acetylornithine => L-Ornithine. N-Acetylornithine + H2O <=> Acetate + L-Ornithine (R00669, EC 3.5.1.16). Catalysed by acetylornithine deacetylase: argE (LVJ81_12640). Alternatively: N-Acetylornithine + L-Glutamate <=> L-Ornithine + N-Acetyl-L-glutamate (R02282, EC 2.3.1.35). Catalysed by glutamate N-acetyltransferase / amino-acid N-acetyltransferase: argJ.

[Reaction sequence 3]
Step 1: 3-Methyl-2-oxobutanoic acid + Acetyl-CoA => alpha-Isopropylmalate. alpha-Isopropylmalate + CoA <=> Acetyl-CoA + 3-Methyl-2-oxobutanoic acid + H2O (R01213, EC 2.3.3.13). Catalysed by 2-isopropylmalate synthase: LVJ81_10890, leuA (LVJ81_13045).
Step 2: alpha-Isopropylmalate => (2R,3S)-3-Isopropylmalate. alpha-Isopropylmalate <=> 2-Isopropylmaleate + H2O (R03968, EC 4.2.1.33). Catalysed by 3-isopropylmalate/(R)-2-methylmalate dehydratase large subunit: leuC (LVJ81_05500); 3-isopropylmalate/(R)-2-methylmalate dehydratase small subunit: leuD (LVJ81_05490). Then: (2R,3S)-3-Isopropylmalate <=> 2-Isopropylmaleate + H2O (R04001, EC 4.2.1.33). Catalysed by 3-isopropylmalate/(R)-2-methylmalate dehydratase large subunit: leuC; 3-isopropylmalate/(R)-2-methylmalate dehydratase small subunit: leuD.
Step 3: (2R,3S)-3-Isopropylmalate => 4-Methyl-2-oxopentanoate. (2R,3S)-3-Isopropylmalate + NAD+ <=> (2S)-2-Isopropyl-3-oxosuccinate + NADH + H+ (R04426, EC 1.1.1.85). Catalysed by 3-isopropylmalate dehydrogenase: leuB (LVJ81_05485). Then: 4-Methyl-2-oxopentanoate + CO2 <=> (2S)-2-Isopropyl-3-oxosuccinate (R01652). Non-enzymatic.

[Reaction sequence 4 (genes listed for only part of it)]
Step 1: Pyruvate => (S)-2-Acetolactate. (S)-2-Acetolactate + CO2 <=> 2 Pyruvate (R00226, EC 2.2.1.6). Catalysed by acetolactate synthase I/II/III large subunit: ilvB (LVJ81_07800); acetolactate synthase I/III small subunit: ilvN (LVJ81_07795).
Step 2: (S)-2-Acetolactate <=> 3-Hydroxy-3-methyl-2-oxobutanoic acid (R05071, EC 1.1.1.86). Catalysed by ketol-acid reductoisomerase: ilvC (LVJ81_07790).
Step 3: 3-Hydroxy-3-methyl-2-oxobutanoic acid => (R)-2,3-Dihydroxy-3-methylbutanoate. (R)-2,3-Dihydroxy-3-methylbutanoate + NADP+ <=> 3-Hydroxy-3-methyl-2-oxobutanoic acid + NADPH + H+ (R04440, EC 1.1.1.86). Catalysed by ketol-acid reductoisomerase: ilvC.
* Alternative to steps 2-3: (S)-2-Acetolactate => (R)-2,3-Dihydroxy-3-methylbutanoate. (R)-2,3-Dihydroxy-3-methylbutanoate + NADP+ <=> (S)-2-Acetolactate + NADPH + H+ (R04439, EC 1.1.1.86). Catalysed by ketol-acid reductoisomerase: ilvC.
Step 4: (R)-2,3-Dihydroxy-3-methylbutanoate => 3-Methyl-2-oxobutanoic acid. (R)-2,3-Dihydroxy-3-methylbutanoate <=> 3-Methyl-2-oxobutanoic acid + H2O (R04441, EC 4.2.1.9). Catalysed by dihydroxy-acid dehydratase: ilvD (LVJ81_08630).
Step 5: 3-Methyl-2-oxobutanoic acid <=> L-Valine. Reaction R01214. No gene is listed for this step.
Step 6: New starting compound: 2-Oxobutanoate => (S)-2-Aceto-2-hydroxybutanoate. Pyruvate + 2-Oxobutanoate <=> (S)-2-Aceto-2-hydroxybutanoate + CO2 (R08648, EC 2.2.1.6). Catalysed by acetolactate synthase I/II/III large subunit: ilvB; acetolactate synthase I/III small subunit: ilvN.
Step 7: (S)-2-Aceto-2-hydroxybutanoate <=> (R)-3-Hydroxy-3-methyl-2-oxopentanoate (R05069, EC 1.1.1.86). Catalysed by ketol-acid reductoisomerase: ilvC.
Step 8: (R)-3-Hydroxy-3-methyl-2-oxopentanoate => (R)-2,3-Dihydroxy-3-methylpentanoate. (R)-2,3-Dihydroxy-3-methylpentanoate + NADP+ <=> (R)-3-Hydroxy-3-methyl-2-oxopentanoate + NADPH + H+ (R05068, EC 1.1.1.86). Catalysed by ketol-acid reductoisomerase: ilvC.
Step 9: (R)-2,3-Dihydroxy-3-methylpentanoate => (S)-3-Methyl-2-oxopentanoic acid. (R)-2,3-Dihydroxy-3-methylpentanoate <=> (S)-3-Methyl-2-oxopentanoic acid + H2O (R05070, EC 4.2.1.9). Catalysed by dihydroxy-acid dehydratase: ilvD.
Step 10: (S)-3-Methyl-2-oxopentanoic acid <=> L-Isoleucine. Reaction R02199. No gene is listed for this step.

[Reaction sequence 5 (genes listed for only part of it)]
Step 1: Pyruvate => (R)-2-Methylmalate. Reaction R07399. No gene is listed for this step.
Step 2: (R)-2-Methylmalate => 2-Methylmaleate. (R)-2-Methylmalate <=> 2-Methylmaleate + H2O (R03896, EC 4.2.1.35). Catalysed by 3-isopropylmalate/(R)-2-methylmalate dehydratase large subunit: leuC; 3-isopropylmalate/(R)-2-methylmalate dehydratase small subunit: leuD.
Step 3: 2-Methylmaleate => D-erythro-3-Methylmalate. 2-Methylmaleate + H2O <=> D-erythro-3-Methylmalate (R03898, EC 4.2.1.35). Catalysed by 3-isopropylmalate/(R)-2-methylmalate dehydratase large subunit: leuC; 3-isopropylmalate/(R)-2-methylmalate dehydratase small subunit: leuD.
Step 4: D-erythro-3-Methylmalate => 2-Oxobutanoate. 2-Oxobutanoate + CO2 + NADH + H+ <=> D-erythro-3-Methylmalate + NAD+ (R00994, EC 1.1.1.85). Catalysed by 3-isopropylmalate dehydrogenase: leuB.

[Further reactions]
* L-Aspartate => 4-Phospho-L-aspartate. ATP + L-Aspartate <=> ADP + 4-Phospho-L-aspartate (R00480, EC 2.7.2.4). Catalysed by aspartate kinase: LVJ81_07160.
* 4-Phospho-L-aspartate => L-Aspartate 4-semialdehyde. L-Aspartate 4-semialdehyde + Orthophosphate + NADP+ <=> 4-Phospho-L-aspartate + NADPH + H+ (R02291, EC 1.2.1.11). Catalysed by aspartate-semialdehyde dehydrogenase: asd (LVJ81_02875).
* 2-Oxoglutarate => Succinyl-CoA. 2-Oxoglutarate + CoA + NAD+ <=> Succinyl-CoA + CO2 + NADH + H+ (R08549, EC 1.2.1.105). Catalysed by 2-oxoglutarate dehydrogenase E1 component: LVJ81_01320; dihydrolipoyl dehydrogenase: LVJ81_01170, lpdA (LVJ81_01335), lpdA (LVJ81_04400); 2-oxoglutarate dehydrogenase E2 component (dihydrolipoamide succinyltransferase): odhB (LVJ81_01325).
* 2-Oxoadipate => Glutaryl-CoA. 2-Oxoadipate + CoA + NAD+ <=> Glutaryl-CoA + CO2 + NADH + H+ (R01933, EC 1.2.1.-). Catalysed by dihydrolipoyl dehydrogenase: LVJ81_01170, lpdA; 2-oxoglutarate dehydrogenase E2 component (dihydrolipoamide succinyltransferase): odhB.
* 2-Oxoadipate <=> L-2-Aminoadipate. L-2-Aminoadipate + 2-Oxoglutarate <=> 2-Oxoadipate + L-Glutamate (R01939, EC 2.6.1.39). Catalysed by 2-aminoadipate transaminase: LVJ81_03675.
* Pyruvate => Acetyl-CoA. Pyruvate + CoA + NAD+ <=> Acetyl-CoA + CO2 + NADH + H+ (R00209, EC 1.2.1.104). Catalysed by pyruvate dehydrogenase E1 component: aceE (LVJ81_04380); dihydrolipoyl dehydrogenase: LVJ81_01170, lpdA; pyruvate dehydrogenase E2 component (dihydrolipoyllysine-residue acetyltransferase): aceF (LVJ81_04385).
* 3-Methyl-2-oxobutanoic acid => 2-Methylpropanoyl-CoA. 3-Methyl-2-oxobutanoic acid + CoA + NAD+ <=> 2-Methylpropanoyl-CoA + CO2 + NADH + H+ (R01210, EC 1.2.1.25). Catalysed by dihydrolipoyl dehydrogenase: LVJ81_01170, lpdA.
* (S)-3-Methyl-2-oxopentanoic acid => (S)-2-Methylbutanoyl-CoA. (S)-3-Methyl-2-oxopentanoic acid + CoA + NAD+ <=> (S)-2-Methylbutanoyl-CoA + CO2 + NADH + H+ (R03171, EC 1.2.1.25). Catalysed by dihydrolipoyl dehydrogenase: LVJ81_01170, lpdA.
* alpha-Isopropylmalate => (2R,3S)-3-Isopropylmalate. (2R,3S)-3-Isopropylmalate <=> alpha-Isopropylmalate (R10170, EC 4.2.1.33). Catalysed by 3-isopropylmalate/(R)-2-methylmalate dehydratase large subunit: leuC; 3-isopropylmalate/(R)-2-methylmalate dehydratase small subunit: leuD.
* (2R,3S)-3-Isopropylmalate => 4-Methyl-2-oxopentanoate. (2R,3S)-3-Isopropylmalate + NAD+ <=> 4-Methyl-2-oxopentanoate + CO2 + NADH + H+ (R10052, EC 1.1.1.85). Catalysed by 3-isopropylmalate dehydrogenase: leuB.
* 4-Methyl-2-oxopentanoate => 3-Methylbutanoyl-CoA. 4-Methyl-2-oxopentanoate + CoA + NAD+ <=> 3-Methylbutanoyl-CoA + CO2 + NADH + H+ (R01651, EC 1.2.1.25). Catalysed by dihydrolipoyl dehydrogenase: LVJ81_01170, lpdA.
* L-Alanine <=> Pyruvate. L-Alanine + Glyoxylate <=> Pyruvate + Glycine (R00369, EC 2.6.1.-). Catalysed by 2-aminoadipate transaminase: LVJ81_03675.
* 2-(2'-Methylthio)ethylmalic acid <=> 3-(2'-Methylthio)ethylmalic acid (R08620, EC 4.2.1.170). Catalysed by 3-isopropylmalate/(R)-2-methylmalate dehydratase large subunit: leuC.
* 2-(3'-Methylthio)propylmalic acid <=> 3-(3'-Methylthio)propylmalic acid (R08624, EC 4.2.1.170). Catalysed by 3-isopropylmalate/(R)-2-methylmalate dehydratase large subunit: leuC.
* 2-(4'-Methylthio)butylmalic acid <=> 3-(4'-Methylthio)butylmalic acid (R08628, EC 4.2.1.170). Catalysed by 3-isopropylmalate/(R)-2-methylmalate dehydratase large subunit: leuC.
* 2-(5'-Methylthio)pentylmalic acid <=> 3-(5'-Methylthio)pentylmalic acid (R08634, EC 4.2.1.170). Catalysed by 3-isopropylmalate/(R)-2-methylmalate dehydratase large subunit: leuC.
* 2-(6'-Methylthio)hexylmalic acid <=> 3-(6'-Methylthio)hexylmalic acid (R08641, EC 4.2.1.170). Catalysed by 3-isopropylmalate/(R)-2-methylmalate dehydratase large subunit: leuC.
* 2-(7'-Methylthio)heptylmalic acid <=> 3-(7'-Methylthio)heptylmalic acid (R08645, EC 4.2.1.170). Catalysed by 3-isopropylmalate/(R)-2-methylmalate dehydratase large subunit: leuC.

Name of this pathway: 2-Oxocarboxylic acid metabolism - Vitreoscilla stercoraria
KEGG pathway vst01210
Class: Pathway map

[Modules complete in this genome]
* Ornithine biosynthesis, glutamate => ornithine (M00028)
* Citrate cycle, first carbon oxidation, oxaloacetate => 2-oxoglutarate (M00010)
* Citrate cycle, second carbon oxidation, 2-oxoglutarate => oxaloacetate (M00011)
* Leucine biosynthesis, 2-oxoisovalerate => 2-oxoisocaproate (M00432)
* Pyruvate oxidation, pyruvate => acetyl-CoA (M00307)
